1613.511 (emmamglass/ProbioticsAndWomensHealth): Inositol phosphate metabolism
Organism: Limosilactobacillus fermentum
3 reactions and 3 genes.
The model file names no subsystems; reactions are grouped by the subsystem or pathway that their identifiers have in BiGG, VMH, KEGG or MetaCyc, so a group may be only a fragment of its pathway.
Identifiers like liv:LIV_1702 are KEGG genes, often of other species, which seem to stand in for this genome's matching genes.

1. scyllo-inositol:NADP+ oxidoreductase, EC 1.1.1.-, 1.1.1.371
   scyllo-Inositol + NADP <=> 2-Inosose + NADPH + H+  (cytosol)
   Genes: liv:LIV_1702 or lff:LBFF_1590

2. 1D-myo-Inositol 1-phosphate phosphohydrolase, EC 3.1.3.25
   Inositol 1-phosphate + H2O => Phosphate + L-Inositol  (cytosol)
   Genes: lfe:LAF_0601

3. 1D-myo-Inositol 4-phosphate phosphohydrolase, EC 3.1.3.25
   Inositol 4-phosphate + H2O => Phosphate + L-Inositol  (cytosol)
   Genes: lfe:LAF_0601